A KEGG organism pathway
Organism: Bizionia sp. M204 (Prokaryotes > Bacteria > Bacteroidota > Bizionia) (part 2 of 6)
The steps and any description are KEGG's general ones. This genome's genes are matched to them by orthology.

## Reaction sequence 9
(5) Indoleglycerol phosphate <=> L-Tryptophan. L-Serine + Indoleglycerol phosphate <=> L-Tryptophan + D-Glyceraldehyde 3-phosphate + H2O (R02722, EC 4.2.1.20). Catalysed by tryptophan synthase alpha chain: GMA17_09140; tryptophan synthase beta chain: trpB (GMA17_09135).

## Reaction sequence 10 (genes listed for only part of it)
(1) Geranylgeranyl diphosphate <=> Prephytoene diphosphate. 2 Geranylgeranyl diphosphate <=> Diphosphate + Prephytoene diphosphate (R02065, EC 2.5.1.32). Catalysed by 15-cis-phytoene synthase: GMA17_02080.
(2) Prephytoene diphosphate <=> 15-cis-Phytoene. Prephytoene diphosphate <=> Diphosphate + 15-cis-Phytoene (R04218, EC 2.5.1.32). Catalysed by 15-cis-phytoene synthase: GMA17_02080.
(3) 15-cis-Phytoene <=> 15,9'-dicis-Phytofluene. Reaction R09653. No gene is listed for this step.
(4) 15,9'-dicis-Phytofluene <=> 9,15,9'-tricis-zeta-Carotene. Reaction R09654. No gene is listed for this step.
(5) 9,15,9'-tricis-zeta-Carotene <=> 9,9'-dicis-zeta-Carotene. Reaction R09655. No gene is listed for this step.
(6) 9,9'-dicis-zeta-Carotene <=> 7,9,9'-tricis-Neurosporene. Reaction R09656. No gene is listed for this step.
(7) 7,9,9'-tricis-Neurosporene <=> 7,9,7',9'-tetracis-Lycopene. Reaction R09658. No gene is listed for this step.
(8) 7,9,7',9'-tetracis-Lycopene <=> Lycopene. Reaction R07512. No gene is listed for this step.
(9) From the product of step 2: 15-cis-Phytoene <=> all-trans-Phytofluene. 15-cis-Phytoene + Acceptor <=> all-trans-Phytofluene + Reduced acceptor (R09692, EC 1.3.99.28, 1.3.99.29, 1.3.99.31). Catalysed by phytoene desaturase: crtI (GMA17_02085).
(10) all-trans-Phytofluene <=> all-trans-zeta-Carotene. all-trans-Phytofluene + Acceptor <=> all-trans-zeta-Carotene + Reduced acceptor (R04787, EC 1.3.99.28, 1.3.99.29, 1.3.99.31). Catalysed by phytoene desaturase: crtI.
(11) all-trans-zeta-Carotene <=> all-trans-Neurosporene. all-trans-zeta-Carotene + Reduced acceptor + Oxygen <=> all-trans-Neurosporene + 2 H2O + Acceptor (R04798, EC 1.3.99.26, 1.3.99.28, 1.3.99.31). Catalysed by phytoene desaturase: crtI.
(12) all-trans-Neurosporene <=> Lycopene. all-trans-Neurosporene + Reduced acceptor + Oxygen <=> Lycopene + Acceptor + 2 H2O (R04800, EC 1.3.99.26, 1.3.99.31). Catalysed by phytoene desaturase: crtI.

## Reaction sequence 11
(1) IMP <=> Xanthosine 5'-phosphate. IMP + NAD+ + H2O <=> Xanthosine 5'-phosphate + NADH + H+ (R01130, EC 1.1.1.205). Catalysed by IMP dehydrogenase: guaB (GMA17_07785).
(2) Xanthosine 5'-phosphate <=> GMP. ATP + Xanthosine 5'-phosphate + Ammonia <=> AMP + Diphosphate + GMP (R01230, EC 6.3.5.2). Catalysed by GMP synthase (glutamine-hydrolysing): guaA (GMA17_08340). Alternatively: ATP + Xanthosine 5'-phosphate + L-Glutamine + H2O <=> AMP + Diphosphate + GMP + L-Glutamate (R01231, EC 6.3.5.2). Catalysed by GMP synthase (glutamine-hydrolysing): guaA.
(3) GMP <=> GDP. ATP + GMP <=> ADP + GDP (R00332, EC 2.7.4.8). Catalysed by guanylate kinase: GMA17_12150.
(4) GDP <=> GTP. ATP + GDP <=> ADP + GTP (R00330, EC 2.7.4.6). Catalysed by nucleoside-diphosphate kinase: GMA17_07705.

## Reaction sequence 12
(1) UMP <=> UDP. ATP + UMP <=> ADP + UDP (R00158, EC 2.7.4.22). Catalysed by uridylate kinase: GMA17_14730.
(2) UDP <=> UTP. ATP + UDP <=> ADP + UTP (R00156, EC 2.7.4.6). Catalysed by nucleoside-diphosphate kinase: GMA17_07705.
(3) UTP <=> CTP. ATP + UTP + Ammonia <=> ADP + Orthophosphate + CTP (R00571, EC 6.3.4.2). Catalysed by CTP synthase: GMA17_08320. Alternatively: ATP + UTP + L-Glutamine + H2O <=> ADP + Orthophosphate + CTP + L-Glutamate (R00573, EC 6.3.4.2). Catalysed by CTP synthase: GMA17_08320.
(4) CTP <=> CDP. ATP + CDP <=> ADP + CTP (R00570, EC 2.7.4.6). Catalysed by nucleoside-diphosphate kinase: GMA17_07705.

## Reaction sequence 13
(1) L-Aspartate <=> Iminoaspartate. L-Aspartate + Oxygen <=> Iminoaspartate + Hydrogen peroxide (R00481, EC 1.4.3.16). Catalysed by L-aspartate oxidase: nadB (GMA17_13995).
(2) Iminoaspartate <=> Quinolinate. Quinolinate + 2 H2O + Orthophosphate <=> Iminoaspartate + Glycerone phosphate (R04292, EC 2.5.1.72). Catalysed by quinolinate synthase: nadA (GMA17_14000).
(3) Quinolinate <=> Nicotinate D-ribonucleotide. Nicotinate D-ribonucleotide + Diphosphate + CO2 <=> Quinolinate + 5-Phospho-alpha-D-ribose 1-diphosphate (R03348, EC 2.4.2.19). Catalysed by nicotinate-nucleotide pyrophosphorylase (carboxylating): nadC (GMA17_06685).
(4) Nicotinate D-ribonucleotide <=> Deamino-NAD+. ATP + Nicotinate D-ribonucleotide <=> Diphosphate + Deamino-NAD+ (R03005, EC 2.7.7.18). Catalysed by nicotinate-nucleotide adenylyltransferase: GMA17_12155.
(5) Deamino-NAD+ <=> NAD+. ATP + Deamino-NAD+ + Ammonia <=> AMP + Diphosphate + NAD+ (R00189, EC 6.3.1.5). Catalysed by NAD+ synthase: nadE (GMA17_00295).

## Reaction sequence 14
(1) D-Fructose 6-phosphate + D-Glyceraldehyde 3-phosphate <=> D-Erythrose 4-phosphate + D-Xylulose 5-phosphate (R01067, EC 2.2.1.1). Catalysed by transketolase: GMA17_02130, GMA17_02135.
(2) D-Erythrose 4-phosphate + D-Fructose 6-phosphate <=> Sedoheptulose 7-phosphate + D-Glyceraldehyde 3-phosphate. Sedoheptulose 7-phosphate + D-Glyceraldehyde 3-phosphate <=> D-Erythrose 4-phosphate + D-Fructose 6-phosphate (R08575, EC 2.2.1.2). Catalysed by transaldolase: fsa (GMA17_02640).
(3) Sedoheptulose 7-phosphate + D-Glyceraldehyde 3-phosphate <=> D-Ribose 5-phosphate + D-Xylulose 5-phosphate (R01641, EC 2.2.1.1). Catalysed by transketolase: GMA17_02130, GMA17_02135.
(4) D-Xylulose 5-phosphate <=> D-Ribulose 5-phosphate. D-Ribulose 5-phosphate <=> D-Xylulose 5-phosphate (R01529, EC 5.1.3.1). Catalysed by ribulose-phosphate 3-epimerase: GMA17_10345.
(5) D-Ribulose 5-phosphate <=> D-Ribose 5-phosphate. D-Ribose 5-phosphate <=> D-Ribulose 5-phosphate (R01056, EC 5.3.1.6). Catalysed by ribose 5-phosphate isomerase B: rpiB (GMA17_13040).

## Reaction sequence 15
(1) Pantothenate <=> D-4'-Phosphopantothenate. ATP + Pantothenate <=> ADP + D-4'-Phosphopantothenate (R03018, EC 2.7.1.33). Catalysed by type III pantothenate kinase: GMA17_10550.
(2) D-4'-Phosphopantothenate <=> (R)-4'-Phosphopantothenoyl-L-cysteine. CTP + D-4'-Phosphopantothenate + L-Cysteine <=> CMP + Diphosphate + (R)-4'-Phosphopantothenoyl-L-cysteine (R04231, EC 6.3.2.5). Catalysed by phosphopantothenoylcysteine decarboxylase / phosphopantothenate---cysteine ligase: coaBC (GMA17_02430).
(3) (R)-4'-Phosphopantothenoyl-L-cysteine <=> Pantetheine 4'-phosphate. (R)-4'-Phosphopantothenoyl-L-cysteine <=> Pantetheine 4'-phosphate + CO2 (R03269, EC 4.1.1.36). Catalysed by phosphopantothenoylcysteine decarboxylase / phosphopantothenate---cysteine ligase: coaBC.
(4) Pantetheine 4'-phosphate <=> Dephospho-CoA. ATP + Pantetheine 4'-phosphate <=> Diphosphate + Dephospho-CoA (R03035, EC 2.7.7.3). Catalysed by pantetheine-phosphate adenylyltransferase: coaD (GMA17_09270).
(5) Dephospho-CoA <=> CoA. ATP + Dephospho-CoA <=> ADP + CoA (R00130, EC 2.7.1.24). Catalysed by dephospho-CoA kinase: GMA17_02470.

## Reaction sequence 16
(1) L-Methionine <=> S-Adenosyl-L-methionine. Orthophosphate + Diphosphate + S-Adenosyl-L-methionine <=> ATP + L-Methionine + H2O (R00177, EC 2.5.1.6). Catalysed by S-adenosylmethionine synthetase: GMA17_00150.
(2) S-Adenosyl-L-methionine <=> S-Adenosyl-L-homocysteine. S-Adenosyl-L-methionine + DNA cytosine <=> S-Adenosyl-L-homocysteine + 5-Methylcytosine in DNA (R04858, EC 2.1.1.37). Catalysed by DNA (cytosine-5)-methyltransferase 1: dcm (GMA17_10475), dcm (GMA17_12280).
(3) S-Adenosyl-L-homocysteine <=> L-Homocysteine. S-Adenosyl-L-homocysteine + H2O <=> Adenosine + L-Homocysteine (R00192, EC 3.13.2.1). Catalysed by adenosylhomocysteinase: GMA17_11505.
(4) L-Serine + L-Homocysteine <=> L-Cystathionine. L-Serine + L-Homocysteine <=> L-Cystathionine + H2O (R01290, EC 4.2.1.22). Catalysed by cystathionine beta-synthase: GMA17_05165, GMA17_08840.

## Reaction sequence 17
(1) IMP <=> N6-(1,2-Dicarboxyethyl)-AMP. GTP + IMP + L-Aspartate <=> GDP + Orthophosphate + N6-(1,2-Dicarboxyethyl)-AMP (R01135, EC 6.3.4.4). Catalysed by adenylosuccinate synthase: GMA17_02020.
(2) N6-(1,2-Dicarboxyethyl)-AMP <=> AMP. N6-(1,2-Dicarboxyethyl)-AMP <=> Fumarate + AMP (R01083, EC 4.3.2.2). Catalysed by adenylosuccinate lyase: purB (GMA17_06835).
(3) AMP <=> ADP. ATP + AMP <=> 2 ADP (R00127, EC 2.7.4.3). Catalysed by adenylate kinase: GMA17_09610.
(4) ADP <=> ATP. ATP + NDP <=> ADP + Nucleoside triphosphate (R00331, EC 2.7.4.6). Catalysed by nucleoside-diphosphate kinase: GMA17_07705.

## Reaction sequence 18
(1) D-Ribulose 5-phosphate <=> D-Arabinose 5-phosphate. D-Arabinose 5-phosphate <=> D-Ribulose 5-phosphate (R01530, EC 5.3.1.13). Catalysed by arabinose-5-phosphate isomerase: GMA17_07920.
(2) D-Arabinose 5-phosphate <=> 3-Deoxy-D-manno-octulosonate 8-phosphate. 3-Deoxy-D-manno-octulosonate 8-phosphate + Orthophosphate <=> Phosphoenolpyruvate + D-Arabinose 5-phosphate + H2O (R03254, EC 2.5.1.55). Catalysed by 2-dehydro-3-deoxyphosphooctonate aldolase (KDO 8-P synthase): kdsA (GMA17_08985).
(3) 3-Deoxy-D-manno-octulosonate 8-phosphate <=> 3-Deoxy-D-manno-octulosonate. 3-Deoxy-D-manno-octulosonate 8-phosphate + H2O <=> 3-Deoxy-D-manno-octulosonate + Orthophosphate (R03350, EC 3.1.3.45). Catalysed by 3-deoxy-D-manno-octulosonate 8-phosphate phosphatase (KDO 8-P phosphatase): GMA17_06235.
(4) 3-Deoxy-D-manno-octulosonate <=> CMP-3-deoxy-D-manno-octulosonate. CTP + 3-Deoxy-D-manno-octulosonate <=> Diphosphate + CMP-3-deoxy-D-manno-octulosonate (R03351, EC 2.7.7.38). Catalysed by 3-deoxy-manno-octulosonate cytidylyltransferase (CMP-KDO synthetase): kdsB (GMA17_03775).

## Reaction sequence 19 (genes listed for only part of it)
(1) L-Histidine <=> Urocanate. L-Histidine <=> Urocanate + Ammonia (R01168, EC 4.3.1.3). Catalysed by histidine ammonia-lyase: hutH (GMA17_03855), GMA17_13945.
(2) Urocanate <=> 4-Imidazolone-5-propanoate. 4-Imidazolone-5-propanoate <=> Urocanate + H2O (R02914, EC 4.2.1.49). Catalysed by urocanate hydratase: GMA17_09345.
(3) 4-Imidazolone-5-propanoate <=> N-Formimino-L-glutamate. 4-Imidazolone-5-propanoate + H2O <=> N-Formimino-L-glutamate (R02288, EC 3.5.2.7). Catalysed by imidazolonepropionase: GMA17_05225.
(4) N-Formimino-L-glutamate <=> N-Formyl-L-glutamate. Reaction R02286. No gene is listed for this step.
(5) N-Formyl-L-glutamate <=> L-Glutamate. Reaction R00525. No gene is listed for this step.
- Alternative to steps 4-5: N-Formimino-L-glutamate <=> L-Glutamate. N-Formimino-L-glutamate + H2O <=> L-Glutamate + Formamide (R02285, EC 3.5.3.8). Catalysed by formiminoglutamase: GMA17_00430, GMA17_05240.

## Reaction sequence 20
(1) Glycine + Lipoylprotein <=> [Protein]-S8-aminomethyldihydrolipoyllysine + CO2 (R03425, EC 1.4.4.2). Catalysed by glycine cleavage system P protein (glycine dehydrogenase): gcvP (GMA17_09645).
(2) [Protein]-S8-aminomethyldihydrolipoyllysine + Tetrahydrofolate <=> Dihydrolipoylprotein + 5,10-Methylenetetrahydrofolate + Ammonia (R04125, EC 2.1.2.10). Catalysed by glycine cleavage system T protein (aminomethyltransferase): gcvT (GMA17_03830).
(3) Dihydrolipoylprotein <=> Lipoylprotein. Dihydrolipoylprotein + NAD+ <=> Lipoylprotein + NADH + H+ (R03815, EC 1.8.1.4). Catalysed by dihydrolipoyl dehydrogenase: lpdA.
(4) From the substrate of step 2: Glycine + Tetrahydrofolate <=> Ammonia + 5,10-Methylenetetrahydrofolate. Glycine + Tetrahydrofolate + NAD+ <=> 5,10-Methylenetetrahydrofolate + Ammonia + CO2 + NADH + H+ (R01221, EC 1.4.1.27). Catalysed by glycine cleavage system P protein (glycine dehydrogenase): gcvP; dihydrolipoyl dehydrogenase: lpdA; glycine cleavage system T protein (aminomethyltransferase): gcvT; glycine cleavage system H protein: gcvH (GMA17_14950).

## Reaction sequence 21 (genes listed for only part of it)
(1) Acetyl-CoA <=> Malonyl-CoA. ATP + Acetyl-CoA + HCO3- <=> ADP + Orthophosphate + Malonyl-CoA (R00742, EC 6.4.1.2). Catalysed by acetyl-CoA carboxylase, biotin carboxylase subunit: accC (GMA17_13300); acetyl-CoA carboxylase carboxyl transferase subunit alpha: GMA17_02155; acetyl-CoA carboxylase carboxyl transferase subunit beta: GMA17_10030; acetyl-CoA carboxylase biotin carboxyl carrier protein: accB (GMA17_13295).
(2) Malonyl-CoA <=> Malonyl-[acyl-carrier protein]. Malonyl-CoA + Acyl-carrier protein <=> CoA + Malonyl-[acyl-carrier protein] (R01626, EC 2.3.1.39). Catalysed by [acyl-carrier-protein] S-malonyltransferase: fabD (GMA17_00035).
(3) From the substrate of step 1: Acetyl-CoA <=> Acetyl-[acyl-carrier protein]. Reaction R01624. No gene is listed for this step.
(4) Acetyl-[acyl-carrier protein] + Malonyl-[acyl-carrier protein] <=> Acetoacetyl-[acp]. Reaction R04355 (GMA17_13850, GMA17_13870, GMA17_13930, fabF), as in step 1 of reaction sequence 1.
- Alternative to steps 3-4: Acetyl-CoA + Malonyl-[acyl-carrier protein] <=> Acetoacetyl-[acp]. Acetyl-CoA + Malonyl-[acyl-carrier protein] <=> Acetoacetyl-[acp] + CoA + CO2 (R10707, EC 2.3.1.180). Catalysed by 3-oxoacyl-[acyl-carrier-protein] synthase III: fabH (GMA17_08455), GMA17_09650, fabH (GMA17_13290), GMA17_13910.

## Reaction sequence 22
(1) D-Glucose 1-phosphate <=> dTDP-glucose. dTTP + D-Glucose 1-phosphate <=> Diphosphate + dTDP-glucose (R02328, EC 2.7.7.24). Catalysed by glucose-1-phosphate thymidylyltransferase: GMA17_12615, rfbA (GMA17_12885).
(2) dTDP-glucose <=> dTDP-4-oxo-6-deoxy-D-glucose. dTDP-glucose <=> dTDP-4-oxo-6-deoxy-D-glucose + H2O (R06513, EC 4.2.1.46). Catalysed by dTDP-glucose 4,6-dehydratase: GMA17_12760, rfbB (GMA17_12890).
(3) dTDP-4-oxo-6-deoxy-D-glucose <=> dTDP-4-dehydro-beta-L-rhamnose (R06514, EC 5.1.3.13). Catalysed by dTDP-4-dehydrorhamnose 3,5-epimerase: rfbC (GMA17_12880).
(4) dTDP-4-dehydro-beta-L-rhamnose <=> dTDP-L-rhamnose. dTDP-L-rhamnose + NADP+ <=> dTDP-4-dehydro-beta-L-rhamnose + NADPH + H+ (R02777, EC 1.1.1.133). Catalysed by dTDP-4-dehydrorhamnose reductase: rfbD (GMA17_12875).

## Reaction sequence 23
(1) Octanoyl-[acp] <=> [Lipoyl-carrier protein E2]-N6-octanoyl-L-lysine. Octanoyl-[acp] + Lipoyl-carrier protein E2 <=> [Lipoyl-carrier protein E2]-N6-octanoyl-L-lysine + Acyl-carrier protein (R12427, EC 2.3.1.181). Catalysed by lipoyl(octanoyl) transferase: lipB (GMA17_00940).
(2) [Lipoyl-carrier protein E2]-N6-octanoyl-L-lysine <=> Enzyme N6-(dihydrolipoyl)lysine. [Lipoyl-carrier protein E2]-N6-octanoyl-L-lysine + [Fe-S] cluster scaffold protein carrying a [4Fe-4S]2+ cluster + 2 S-Adenosyl-L-methionine + 2 Reduced [2Fe-2S] ferredoxin + 8 H+ <=> Enzyme N6-(dihydrolipoyl)lysine + [Fe-S] cluster scaffold protein + 2 Hydrogen sulfide + 4 Fe2+ + 2 L-Methionine + 2 5'-Deoxyadenosine + 2 Oxidized [2Fe-2S] ferredoxin (R12423, EC 2.8.1.8). Catalysed by lipoyl synthase: lipA (GMA17_09725).
(3) From the substrate of step 1: Octanoyl-[acp] <=> [Glycine cleavage system H]-N6-octanoyl-L-lysine. Octanoyl-[acp] + Glycine cleavage system H <=> [Glycine cleavage system H]-N6-octanoyl-L-lysine + Acyl-carrier protein (R12428, EC 2.3.1.181). Catalysed by lipoyl(octanoyl) transferase: lipB.
(4) [Glycine cleavage system H]-N6-octanoyl-L-lysine <=> Dihydrolipoylprotein. [Glycine cleavage system H]-N6-octanoyl-L-lysine + [Fe-S] cluster scaffold protein carrying a [4Fe-4S]2+ cluster + 2 S-Adenosyl-L-methionine + 2 Reduced [2Fe-2S] ferredoxin + 8 H+ <=> Dihydrolipoylprotein + [Fe-S] cluster scaffold protein + 2 Hydrogen sulfide + 4 Fe2+ + 2 L-Methionine + 2 5'-Deoxyadenosine + 2 Oxidized [2Fe-2S] ferredoxin (R12424, EC 2.8.1.8). Catalysed by lipoyl synthase: lipA.

## Reaction sequence 24
(1) L-Ornithine <=> L-Glutamate 5-semialdehyde. L-Ornithine + 2-Oxoglutarate <=> L-Glutamate 5-semialdehyde + L-Glutamate (R00667, EC 2.6.1.13). Catalysed by ornithine--oxo-acid transaminase: rocD (GMA17_03305).
(2) L-Glutamate 5-semialdehyde <=> (S)-1-Pyrroline-5-carboxylate. L-Glutamate 5-semialdehyde <=> (S)-1-Pyrroline-5-carboxylate + H2O (R03314). Non-enzymatic.
(3) (S)-1-Pyrroline-5-carboxylate <=> L-Proline. L-Proline + NAD+ <=> (S)-1-Pyrroline-5-carboxylate + NADH + H+ (R01248, EC 1.5.1.2). Catalysed by pyrroline-5-carboxylate reductase: proC (GMA17_10075). Alternatively: L-Proline + NADP+ <=> (S)-1-Pyrroline-5-carboxylate + NADPH + H+ (R01251, EC 1.5.1.2). Catalysed by pyrroline-5-carboxylate reductase: proC.
(4) L-Proline <=> (S)-1-Pyrroline-5-carboxylate. L-Proline + Quinone <=> (S)-1-Pyrroline-5-carboxylate + Hydroquinone (R01253, EC 1.5.5.2). Catalysed by proline dehydrogenase: GMA17_04280.

## Reaction sequence 25
(1) GMP <=> Guanosine. GMP + H2O <=> Guanosine + Orthophosphate (R01227, EC 3.1.3.5). Catalysed by 5'-nucleotidase: GMA17_02400; 5'/3'-nucleotidase: surE (GMA17_10460).
(2) Guanosine <=> Guanine. Guanosine + Orthophosphate <=> Guanine + alpha-D-Ribose 1-phosphate (R02147, EC 2.4.2.1). Catalysed by purine-nucleoside phosphorylase: GMA17_10640; purine-nucleoside phosphorylase: deoD (GMA17_02555).
(3) Guanine <=> Xanthine. Guanine + H2O <=> Xanthine + Ammonia (R01676, EC 3.5.4.3). Catalysed by guanine deaminase: GMA17_04635.
(4) Xanthine <=> Urate. Xanthine + NAD+ + H2O <=> Urate + NADH + H+ (R02103, EC 1.17.1.4). Catalysed by xanthine dehydrogenase small subunit: GMA17_04640; xanthine dehydrogenase large subunit: GMA17_04645.

## Reaction sequence 26
(1) UDP-N-acetyl-alpha-D-glucosamine <=> UDP-N-acetyl-2-amino-2-deoxy-D-glucuronate. UDP-N-acetyl-alpha-D-glucosamine + 2 NAD+ + H2O <=> UDP-N-acetyl-2-amino-2-deoxy-D-glucuronate + 2 NADH + 2 H+ (R00421, EC 1.1.1.136). Catalysed by UDP-N-acetyl-D-glucosamine/UDP-N-acetyl-D-galactosamine dehydrogenase: GMA17_08175.
(2) UDP-N-acetyl-2-amino-2-deoxy-D-glucuronate <=> UDP-N-acetyl-D-galactosaminuronic acid (R08706, EC 5.1.3.45). Catalysed by UDP-N-acetylglucosamine/UDP-N-acetyl-alpha-D-glucosaminouronate 4-epimerase: GMA17_08170.
(3) From the substrate of step 1: UDP-N-acetyl-alpha-D-glucosamine <=> UDP-N-acetyl-D-galactosamine (R00418, EC 5.1.3.7). Catalysed by UDP-N-acetylglucosamine/UDP-N-acetyl-alpha-D-glucosaminouronate 4-epimerase: GMA17_08170.
(4) UDP-N-acetyl-D-galactosamine <=> UDP-N-acetyl-D-galactosaminuronic acid. UDP-N-acetyl-D-galactosamine + 2 NAD+ + H2O <=> UDP-N-acetyl-D-galactosaminuronic acid + 2 NADH + 2 H+ (R06894, EC 1.1.1.-). Catalysed by UDP-N-acetyl-D-glucosamine/UDP-N-acetyl-D-galactosamine dehydrogenase: GMA17_08175.

## Reaction sequence 27
(1) Lycopene <=> gamma-Carotene (R05341, EC 5.5.1.19). Catalysed by lycopene beta-cyclase: GMA17_02070.
(2) gamma-Carotene <=> beta-Carotene (R03824, EC 5.5.1.19). Catalysed by lycopene beta-cyclase: GMA17_02070.
(3) beta-Carotene => beta-Cryptoxanthin. beta-Carotene + 2 Reduced ferredoxin + H+ + Oxygen <=> beta-Cryptoxanthin + 2 Oxidized ferredoxin + H2O (R07558, EC 1.14.15.24). Catalysed by beta-carotene 3-hydroxylase: GMA17_02075.
(4) beta-Cryptoxanthin => Zeaxanthin. beta-Cryptoxanthin + 2 Reduced ferredoxin + H+ + Oxygen <=> Zeaxanthin + 2 Oxidized ferredoxin + H2O (R07559, EC 1.14.15.24). Catalysed by beta-carotene 3-hydroxylase: GMA17_02075.

## Reaction sequence 28
(1) Dimethylallyl diphosphate + Isopentenyl diphosphate <=> Geranyl diphosphate. Dimethylallyl diphosphate + Isopentenyl diphosphate <=> Diphosphate + Geranyl diphosphate (R01658, EC 2.5.1.1). Catalysed by geranylgeranyl diphosphate synthase, type II: GMA17_14595.
(2) Geranyl diphosphate + Isopentenyl diphosphate <=> trans,trans-Farnesyl diphosphate. Geranyl diphosphate + Isopentenyl diphosphate <=> Diphosphate + trans,trans-Farnesyl diphosphate (R02003, EC 2.5.1.10). Catalysed by geranylgeranyl diphosphate synthase, type II: GMA17_14595.
(3) trans,trans-Farnesyl diphosphate + Isopentenyl diphosphate <=> Geranylgeranyl diphosphate. trans,trans-Farnesyl diphosphate + Isopentenyl diphosphate <=> Diphosphate + Geranylgeranyl diphosphate (R02061, EC 2.5.1.29). Catalysed by geranylgeranyl diphosphate synthase, type II: GMA17_14595.

## Reaction sequence 29
(1) L-Glutamate <=> L-Glutamyl 5-phosphate. ATP + L-Glutamate <=> ADP + L-Glutamyl 5-phosphate (R00239, EC 2.7.2.11). Catalysed by glutamate 5-kinase: proB (GMA17_10080).
(2) L-Glutamyl 5-phosphate <=> L-Glutamate 5-semialdehyde. L-Glutamate 5-semialdehyde + Orthophosphate + NADP+ <=> L-Glutamyl 5-phosphate + NADPH + H+ (R03313, EC 1.2.1.41). Catalysed by glutamate-5-semialdehyde dehydrogenase: GMA17_10085.
(3) L-Glutamate 5-semialdehyde <=> (S)-1-Pyrroline-5-carboxylate. L-Glutamate 5-semialdehyde <=> (S)-1-Pyrroline-5-carboxylate + H2O (R03314). Non-enzymatic.
(4) (S)-1-Pyrroline-5-carboxylate <=> L-Proline. Reaction R01251 (proC), as in step 3 of reaction sequence 24.

## Reaction sequence 30
(1) Phosphatidate <=> CDP-diacylglycerol. CTP + Phosphatidate <=> Diphosphate + CDP-diacylglycerol (R01799, EC 2.7.7.41). Catalysed by phosphatidate cytidylyltransferase: GMA17_09205.
(2) CDP-diacylglycerol <=> Phosphatidylserine. CDP-diacylglycerol + L-Serine <=> CMP + Phosphatidylserine (R01800, EC 2.7.8.8). Catalysed by CDP-diacylglycerol---serine O-phosphatidyltransferase: GMA17_07940.
(3) Phosphatidylserine <=> Phosphatidylethanolamine. Phosphatidylserine <=> Phosphatidylethanolamine + CO2 (R02055, EC 4.1.1.65). Catalysed by phosphatidylserine decarboxylase: GMA17_09200.

## Reaction sequence 31
(1) D-Fructose 6-phosphate <=> D-Mannose 6-phosphate. D-Mannose 6-phosphate <=> D-Fructose 6-phosphate (R00772, EC 5.3.1.8). Catalysed by mannose-6-phosphate isomerase: GMA17_08640.
(2) D-Mannose 6-phosphate <=> D-Mannose 1-phosphate (R01818, EC 5.4.2.8). Catalysed by phosphomannomutase: glmM (GMA17_02865).
(3) D-Mannose 1-phosphate <=> GDP-mannose. GTP + D-Mannose 1-phosphate <=> Diphosphate + GDP-mannose (R00885, EC 2.7.7.13). Catalysed by mannose-1-phosphate guanylyltransferase: GMA17_09170.

## Reaction sequence 32
(1) GDP-mannose <=> GDP-4-dehydro-6-deoxy-D-mannose. GDP-mannose <=> GDP-4-dehydro-6-deoxy-D-mannose + H2O (R00888, EC 4.2.1.47). Catalysed by GDPmannose 4,6-dehydratase: gmd (GMA17_08120).
(2) GDP-4-dehydro-6-deoxy-D-mannose <=> GDP-L-fucose. GDP-L-fucose + NADP+ <=> GDP-4-dehydro-6-deoxy-D-mannose + NADPH + H+ (R05692, EC 1.1.1.271). Catalysed by GDP-L-fucose synthase: GMA17_08115.

## Reaction sequence 33 (genes listed for only part of it)
(1) GTP <=> Formamidopyrimidine nucleoside triphosphate. GTP + H2O <=> Formamidopyrimidine nucleoside triphosphate (R00428, EC 3.5.4.16). Catalysed by GTP cyclohydrolase IA: folE (GMA17_01320), folE (GMA17_06350).
(2) Formamidopyrimidine nucleoside triphosphate <=> 2,5-Diaminopyrimidine nucleoside triphosphate. Formamidopyrimidine nucleoside triphosphate + H2O <=> 2,5-Diaminopyrimidine nucleoside triphosphate + Formate (R05046, EC 3.5.4.16). Catalysed by GTP cyclohydrolase IA: folE.
(3) 2,5-Diaminopyrimidine nucleoside triphosphate <=> 2,5-Diamino-6-(5'-triphosphoryl-3',4'-trihydroxy-2'-oxopentyl)-amino-4-oxopyrimidine (R05048, EC 3.5.4.16). Catalysed by GTP cyclohydrolase IA: folE.
(4) 2,5-Diamino-6-(5'-triphosphoryl-3',4'-trihydroxy-2'-oxopentyl)-amino-4-oxopyrimidine <=> 7,8-Dihydroneopterin 3'-triphosphate. 7,8-Dihydroneopterin 3'-triphosphate + H2O <=> 2,5-Diamino-6-(5'-triphosphoryl-3',4'-trihydroxy-2'-oxopentyl)-amino-4-oxopyrimidine (R04639, EC 3.5.4.16). Catalysed by GTP cyclohydrolase IA: folE.
(5) 7,8-Dihydroneopterin 3'-triphosphate <=> Dihydroneopterin phosphate. Reaction R04638. No gene is listed for this step.
(6) Dihydroneopterin phosphate <=> 7,8-Dihydroneopterin. Reaction R04621. No gene is listed for this step.
(7) 7,8-Dihydroneopterin <=> 6-(Hydroxymethyl)-7,8-dihydropterin. 7,8-Dihydroneopterin <=> Glycolaldehyde + 6-(Hydroxymethyl)-7,8-dihydropterin (R03504, EC 4.1.2.25). Catalysed by 7,8-dihydroneopterin aldolase/epimerase/oxygenase: folB (GMA17_13005).
(8) 6-(Hydroxymethyl)-7,8-dihydropterin <=> 6-Hydroxymethyl-7,8-dihydropterin diphosphate. Reaction R03503. No gene is listed for this step.
(9) From the product of step 7: 6-(Hydroxymethyl)-7,8-dihydropterin <=> Dihydropteroate. 6-(Hydroxymethyl)-7,8-dihydropterin + 4-Aminobenzoate <=> Dihydropteroate + H2O (R03066, EC 2.5.1.15). Catalysed by dihydropteroate synthase: folP (GMA17_01390).
(10) From the product of step 8: 6-Hydroxymethyl-7,8-dihydropterin diphosphate <=> Dihydropteroate. 6-Hydroxymethyl-7,8-dihydropterin diphosphate + 4-Aminobenzoate <=> Diphosphate + Dihydropteroate (R03067, EC 2.5.1.15). Catalysed by dihydropteroate synthase: folP.
(11) Dihydropteroate <=> Dihydrofolate. ATP + Dihydropteroate + L-Glutamate <=> ADP + Orthophosphate + Dihydrofolate (R02237, EC 6.3.2.12, 6.3.2.17). Catalysed by dihydrofolate synthase / folylpolyglutamate synthase: GMA17_01080.
(12) Dihydrofolate <=> Tetrahydrofolate. Tetrahydrofolate + NAD+ <=> Dihydrofolate + NADH + H+ (R00936, EC 1.5.1.3). Catalysed by dihydrofolate reductase: GMA17_00050. Alternatively: Tetrahydrofolate + NADP+ <=> Dihydrofolate + NADPH + H+ (R00939, EC 1.5.1.3). Catalysed by dihydrofolate reductase: GMA17_00050.

## Reaction sequence 34 (genes listed for only part of it)
(1) 5-Phospho-alpha-D-ribose 1-diphosphate + L-Glutamine <=> 5-Phosphoribosylamine. 5-Phosphoribosylamine + Diphosphate + L-Glutamate <=> L-Glutamine + 5-Phospho-alpha-D-ribose 1-diphosphate + H2O (R01072, EC 2.4.2.14). Catalysed by amidophosphoribosyltransferase: GMA17_13505.
(2) 5-Phosphoribosylamine <=> 5'-Phosphoribosylglycinamide. ATP + 5-Phosphoribosylamine + Glycine <=> ADP + Orthophosphate + 5'-Phosphoribosylglycinamide (R04144, EC 6.3.4.13). Catalysed by phosphoribosylamine---glycine ligase: purD (GMA17_12735).
(3) 5'-Phosphoribosylglycinamide <=> 5'-Phosphoribosyl-N-formylglycinamide. 10-Formyltetrahydrofolate + 5'-Phosphoribosylglycinamide <=> Tetrahydrofolate + 5'-Phosphoribosyl-N-formylglycinamide (R04325, EC 2.1.2.2). Catalysed by phosphoribosylglycinamide formyltransferase 1: GMA17_13525.
(4) 5'-Phosphoribosyl-N-formylglycinamide <=> 2-(Formamido)-N1-(5'-phosphoribosyl)acetamidine. Reaction R04463. No gene is listed for this step.
(5) 2-(Formamido)-N1-(5'-phosphoribosyl)acetamidine <=> Aminoimidazole ribotide. ATP + 2-(Formamido)-N1-(5'-phosphoribosyl)acetamidine <=> ADP + Orthophosphate + Aminoimidazole ribotide (R04208, EC 6.3.3.1). Catalysed by phosphoribosylformylglycinamidine cyclo-ligase: GMA17_01545.
(6) Aminoimidazole ribotide <=> 5-Carboxyamino-1-(5-phospho-D-ribosyl)imidazole. ATP + Aminoimidazole ribotide + HCO3- <=> ADP + Orthophosphate + 5-Carboxyamino-1-(5-phospho-D-ribosyl)imidazole (R07404, EC 6.3.4.18). Catalysed by 5-(carboxyamino)imidazole ribonucleotide synthase: GMA17_09615.
(7) 5-Carboxyamino-1-(5-phospho-D-ribosyl)imidazole <=> 1-(5-Phospho-D-ribosyl)-5-amino-4-imidazolecarboxylate (R07405, EC 5.4.99.18). Catalysed by 5-(carboxyamino)imidazole ribonucleotide mutase: purE (GMA17_09620).
(8) 1-(5-Phospho-D-ribosyl)-5-amino-4-imidazolecarboxylate <=> 1-(5'-Phosphoribosyl)-5-amino-4-(N-succinocarboxamide)-imidazole. ATP + 1-(5-Phospho-D-ribosyl)-5-amino-4-imidazolecarboxylate + L-Aspartate <=> ADP + Orthophosphate + 1-(5'-Phosphoribosyl)-5-amino-4-(N-succinocarboxamide)-imidazole (R04591, EC 6.3.2.6). Catalysed by phosphoribosylaminoimidazole-succinocarboxamide synthase: GMA17_03095.
(9) 1-(5'-Phosphoribosyl)-5-amino-4-(N-succinocarboxamide)-imidazole <=> 1-(5'-Phosphoribosyl)-5-amino-4-imidazolecarboxamide. 1-(5'-Phosphoribosyl)-5-amino-4-(N-succinocarboxamide)-imidazole <=> Fumarate + 1-(5'-Phosphoribosyl)-5-amino-4-imidazolecarboxamide (R04559, EC 4.3.2.2). Catalysed by adenylosuccinate lyase: purB.
(10) 1-(5'-Phosphoribosyl)-5-amino-4-imidazolecarboxamide <=> 1-(5'-Phosphoribosyl)-5-formamido-4-imidazolecarboxamide. 10-Formyltetrahydrofolate + 1-(5'-Phosphoribosyl)-5-amino-4-imidazolecarboxamide <=> Tetrahydrofolate + 1-(5'-Phosphoribosyl)-5-formamido-4-imidazolecarboxamide (R04560, EC 2.1.2.3). Catalysed by phosphoribosylaminoimidazolecarboxamide formyltransferase / IMP cyclohydrolase: purH (GMA17_00340).
(11) 1-(5'-Phosphoribosyl)-5-formamido-4-imidazolecarboxamide <=> IMP. IMP + H2O <=> 1-(5'-Phosphoribosyl)-5-formamido-4-imidazolecarboxamide (R01127, EC 3.5.4.10). Catalysed by phosphoribosylaminoimidazolecarboxamide formyltransferase / IMP cyclohydrolase: purH.

Name of this pathway: Metabolic pathways - Bizionia sp. M204
KEGG pathway bia01100
